Common Pathway For Synthesis of Aromatic Compounds (DAHP synthase to chorismate) in Carboxydothermus hydrogenoformans
Subsystem of Carboxydothermus hydrogenoformans Z-2901 SEED model (ModelSEED/ProjectNotebooks), a genome-scale metabolic model of Carboxydothermus hydrogenoformans. It holds 7 reactions and 9 genes.

reaction | equation | compartment | EC | gene rule | PMID
rxn01740: Shikimate:NADP+ 5-oxidoreductase | NADP + Shikimate ⇌ NADPH + H+ + 3-Dehydroshikimate | cytosol | 1.1.1.25 | peg.366 | -
rxn01332: Phosphoenolpyruvate:D-erythrose-4-phosphate | H2O + Phosphoenolpyruvate + D-Erythrose4-phosphate → Phosphate + H+ + DAHP | cytosol | 2.5.1.54 | (peg.1621) or (peg.2576) or (peg.720) or (peg.961) | -
rxn02212: 2-Dehydro-3-deoxy-D-arabino-heptonate 7-phosphate phosphate-lyase | DAHP → Phosphate + H+ + 5-Dehydroquinate | cytosol | 4.2.3.4 | peg.372 | -
rxn02213: 3-Dehydroquinate hydro-lyase | 5-Dehydroquinate → H2O + 3-Dehydroshikimate | cytosol | 4.2.1.10 | peg.2440 | -
rxn01739: ATP:shikimate 3-phosphotransferase | ATP + Shikimate ⇌ ADP + 3-phosphoshikimate | cytosol | 2.7.1.71 | peg.372 | -
rxn02476: Phosphoenolpyruvate:3-phosphoshikimate | Phosphoenolpyruvate + 3-phosphoshikimate ⇌ Phosphate + H+ + 5-O--1-Carboxyvinyl-3-phosphoshikimate | cytosol | 2.5.1.19 | peg.2574 | -
rxn01255: 5-O-(1-Carboxyvinyl)-3-phosphoshikimate phosphate-lyase | 5-O--1-Carboxyvinyl-3-phosphoshikimate → Phosphate + H+ + Chorismate | cytosol | 4.2.3.5 | peg.367 | -